Quinone Biosynthesis in an organism or community that the file does not name
Subsystem of yl_cyto_manipulated (erik40021/Modeling_iGEM), a genome-scale metabolic model of an organism or community that the file does not name. It holds 10 reactions.

1. Chorismate pyruvate lyase, EC 4.1.3.40
   chorismate => 4_Hydroxybenzoate + Pyruvate  (cytoplasm)

2. Hydroxybenzoate octaprenyltransferase
   4_Hydroxybenzoate + all trans Octaprenyl diphosphate 5 repeating units => 3 Hexaprenyl 4 hydroxybenzoate + Diphosphate  (cytoplasm)

3. Octaprenyl hydroxybenzoate decarboxylase
   H + 3 Hexaprenyl 4 hydroxybenzoate => CO2 + 2 Octaprenylphenol 5 repeating units  (cytoplasm)

4. 2 Octaprenylphenol hydroxylase
   0.5 O2 + 2 Octaprenylphenol 5 repeating units => 2 Octaprenyl 6 hydroxyphenol 5 repeating units  (cytoplasm)

5. Hydroxybenzoate octaprenyltransferase mitochondrial, EC 2.5.1.39
   4_Hydroxybenzoate + all trans Octaprenyl diphosphate 5 repeating units => 3 Hexaprenyl 4 hydroxybenzoate + Diphosphate  (mitochondrion)

6. 2 octaprenyl 6 hydroxyphenol methylase nuclear
   2 Octaprenyl 6 hydroxyphenol 5 repeating units + S Adenosyl L methionine => 2 Octaprenyl 6 methoxyphenol 5 repeating units + S Adenosyl L homocysteine + H  (nucleus)

7. 2 octaprenyl 6 methoxyphenol hydroxylase mitochondrial
   2 Octaprenyl 6 methoxyphenol 5 repeating units + 0.5 O2 => 2 Octaprenyl 6 methoxy 1 4 benzoquinol 5 repeating units  (mitochondrion)

8. 2 Octaprenyl 6 methoxy benzoquinol methylase mitochodnrial
   S Adenosyl L methionine + 2 Octaprenyl 6 methoxy 1 4 benzoquinol 5 repeating units => H + S Adenosyl L homocysteine + 2 Octaprenyl3 methyl 6 methoxy 1 4 benzoquinol 5 repeating units  (mitochondrion)

9. 2 Octaprenyl 3 methyl 6 methoxy 1 4 benzoquinol hydroxylase mitochodnrial
   0.5 O2 + 2 Octaprenyl3 methyl 6 methoxy 1 4 benzoquinol 5 repeating units => 2 Octaprenyl 3 methyl 5 hydroxy 6 methoxy 1 4 benzoquinol 5 repeating units  (mitochondrion)

10. 3 Dimethylubiquinonol 3 methyltransferase mitochondrial
   S Adenosyl L methionine + 2 Octaprenyl 3 methyl 5 hydroxy 6 methoxy 1 4 benzoquinol 5 repeating units => H + S Adenosyl L homocysteine + Ubiquinol_6  (mitochondrion)